Pyrimidine metabolism in Ligilactobacillus ruminis
Subsystem of Lactobacillus ruminis strain ATCC 27780 (Tjmoutinho/Lactobacillus), a genome-scale metabolic model of Ligilactobacillus ruminis. It holds 37 reactions and 33 genes.
The model file names no subsystems; reactions are grouped by the subsystem or pathway that their identifiers have in BiGG, VMH, KEGG or MetaCyc, so a group may be only a fragment of its pathway.

1. ATP:CMP phosphotransferase, EC 2.7.4.14, 2.7.4.25
   ATP + CMP + H+ <-> ADP + CDP  (cytosol)
   Genes: 1623_._10_._peg_._611

2. 2'-Deoxycytidine diphosphate:oxidized-thioredoxin 2'-oxidoreductase, EC 1.17.4.1
   CDP + trdrd -> H2O + dCDP + trdox  (cytosol)
   Genes: 1623_._10_._peg_._1518 and 1623_._10_._peg_._1519 and 1623_._10_._peg_._1520

3. ATP:dCMP phosphotransferase, EC 2.7.4.14, 2.7.4.25
   ATP + H+ + dCMP <-> ADP + dCDP  (cytosol)
   Genes: 1623_._10_._peg_._611

4. NADPH:oxidized-thioredoxin oxidoreductase, EC 1.6.4.5, 1.8.1.9
   NADPH + H+ + trdox <-> NADP + trdrd  (cytosol)
   Genes: 1623_._10_._peg_._1127 or 1623_._10_._peg_._2147

5. 2'-Deoxyuridine 5'-triphosphate:oxydized-thioredoxin 2'-oxidoreductase, EC 1.17.4.2
   CTP + trdrd -> H2O + dCTP + trdox  (cytosol)
   Genes: 1623_._10_._peg_._936

6. 2'-Deoxyuridine 5'-triphosphate:oxydized-thioredoxin 2'-oxidoreductase, EC 1.17.4.2
   UTP + trdrd -> H2O + dUTP + trdox  (cytosol)
   Genes: 1623_._10_._peg_._936

7. dUTP nucleotidohydrolase, EC 3.6.1.19, 3.6.1.23
   H2O + dUTP -> PPi + 2 H+ + dUMP  (cytosol)
   Genes: 1623_._10_._peg_._742 or 1623_._10_._peg_._65

8. ATP:deoxyuridine 5'-phosphotransferase, EC 2.7.1.21
   ATP + Deoxyuridine <-> ADP + H+ + dUMP  (cytosol)
   Genes: 1623_._10_._peg_._972

9. ATP:dUMP phosphotransferase, EC 2.7.4.4, 2.7.4.9
   ATP + H+ + dUMP <-> ADP + dUDP  (cytosol)
   Genes: 1623_._10_._peg_._572

10. 5,10-Methylenetetrahydrofolate:dUMP C-methyltransferase, EC 2.1.1.45
   5-10-Methylenetetrahydrofolate + dUMP -> dTMP + Dihydrofolate  (cytosol)
   Genes: 1623_._10_._peg_._1343

11. ATP:thymidine 5'-phosphotransferase, EC 2.7.1.21
   ATP + Thymidine <-> ADP + H+ + dTMP  (cytosol)
   Genes: 1623_._10_._peg_._972

12. ATP:dTMP phosphotransferase, EC 2.7.4.12, 2.7.4.13, 2.7.4.9
   ATP + H+ + dTMP <-> ADP + dTDP  (cytosol)
   Genes: 1623_._10_._peg_._1857

13. 2'-Deoxyuridine 5'-diphosphate:oxidized-thioredoxin 2'-oxidoreductase, EC 1.17.4.1
   UDP + trdrd -> H2O + dUDP + trdox  (cytosol)
   Genes: 1623_._10_._peg_._1518 and 1623_._10_._peg_._1519 and 1623_._10_._peg_._1520

14. Cytosine aminohydrolase, EC 3.5.4.1
   H2O + H+ + Cytosine -> NH3 + Uracil  (cytosol)
   Genes: 1623_._10_._peg_._1076

15. 5,6-Dihydrouracil:NAD+ oxidoreductase, EC 1.3.1.1
   NAD + Hydrouracil <-> NADH + H+ + Uracil  (cytosol)
   Genes: 1623_._10_._peg_._2173

16. uracil hydro-lyase (adding D-ribose 5-phosphate;pseudouridine-5'-phosphate-forming), EC 3.2.-.-, 4.2.1.70
   Uracil + ribose-5-phosphate -> H2O + Pseudouridine 5'-phosphate  (cytosol)
   Genes: 1623_._10_._peg_._1282 and 1623_._10_._peg_._271 and 1623_._10_._peg_._605

17. UMP:diphosphate phospho-alpha-D-ribosyltransferase, EC 2.4.2.9
   Uracil + PRPP -> PPi + H+ + UMP  (cytosol)
   Genes: 1623_._10_._peg_._270 and 1623_._10_._peg_._976

18. GTP:uridine 5'-phosphotransferase, EC 2.7.1.48
   GTP + Uridine <-> GDP + H+ + UMP  (cytosol)
   Genes: 1623_._10_._peg_._621

19. ATP:UMP phosphotransferase, EC 2.7.4.14, 2.7.4.22, 2.7.4.4
   ATP + H+ + UMP <-> ADP + UDP  (cytosol)
   Genes: 1623_._10_._peg_._31 or 1623_._10_._peg_._572

20. ATP:uridine 5'-phosphotransferase, EC 2.7.1.48
   ATP + Uridine <-> ADP + H+ + UMP  (cytosol)
   Genes: 1623_._10_._peg_._621

21. ITP:uridine 5'-phosphotransferase, EC 2.7.1.48
   ITP + Uridine <-> H+ + IDP + UMP  (cytosol)
   Genes: 1623_._10_._peg_._621

22. ITP:cytidine 5'-phosphotransferase, EC 2.7.1.48
   ITP + Cytidine <-> CMP + H+ + IDP  (cytosol)
   Genes: 1623_._10_._peg_._611

23. dCMP aminohydrolase, EC 3.5.4.12
   H2O + H+ + dCMP -> NH3 + dUMP  (cytosol)
   Genes: 1623_._10_._peg_._1876

24. Orotidine-5'-phosphate:diphosphate phospho-alpha-D-ribosyl-transferase, EC 2.4.2.10
   PRPP + Orotate -> PPi + H+ + Orotidylic acid  (cytosol)
   Genes: 1623_._10_._peg_._263 or 1623_._10_._peg_._1503

25. orotidine-5'-phosphate carboxy-lyase (UMP-forming), EC 4.1.1.23
   H+ + Orotidylic acid -> CO2 + UMP  (cytosol)
   Genes: 1623_._10_._peg_._264

26. (S)-Dihydroorotate amidohydrolase, EC 3.5.2.3
   H2O + S-Dihydroorotate <-> H+ + N-Carbamoyl-L-aspartate  (cytosol)
   Genes: 1623_._10_._peg_._268

27. GTP:cytidine 5'-phosphotransferase, EC 2.7.1.-, 2.7.1.48
   GTP + Cytidine <-> GDP + CMP + H+  (cytosol)
   Genes: 1623_._10_._peg_._621

28. UTP:L-glutamine amido-ligase (ADP-forming), EC 6.3.4.2
   H2O + ATP + L-Glutamine + UTP -> ADP + Phosphate + L-Glutamate + CTP + 2 H+  (cytosol)
   Genes: 1623_._10_._peg_._1630 or 1623_._10_._peg_._2051

29. UTP:ammonia ligase(ADP-forming), EC 6.3.4.2
   ATP + NH3 + UTP <-> ADP + Phosphate + CTP + 2 H+  (cytosol)
   Genes: 1623_._10_._peg_._1630 or 1623_._10_._peg_._2051

30. 5-Methylcytosine aminohydrolase, EC 3.5.4.1
   H2O + H+ + 5-Methylcytosine -> NH3 + Thymine  (cytosol)
   Genes: 1623_._10_._peg_._1076

31. 5,6-Dihydrothymine:NAD+ oxidoreductase, EC 1.3.1.1
   NAD + Dihydrothymine <-> NADH + H+ + Thymine  (cytosol)
   Genes: 1623_._10_._peg_._2173

32. hydrogen-carbonate:L-glutamine amido-ligase (ADP-forming, carbamate-phosphorylating), EC 6.3.5.5
   H2O + 2 ATP + L-Glutamine + H2CO3 -> 2 ADP + Phosphate + L-Glutamate + 2 H+ + Carbamoylphosphate  (cytosol)
   Genes: 1623_._10_._peg_._266 and 1623_._10_._peg_._267

33. Carbamoyl-phosphate:L-aspartate carbamoyltransferase, EC 2.1.3.2
   L-Aspartate + Carbamoylphosphate -> Phosphate + H+ + N-Carbamoyl-L-aspartate  (cytosol)
   Genes: 1623_._10_._peg_._269

34. ATP:cytidine 5'-phosphotransferase, EC 2.7.1.-, 2.7.1.213, 2.7.1.48
   ATP + Cytidine <-> ADP + CMP + H+  (cytosol)
   Genes: 1623_._10_._peg_._621

35. UTP:cytidine 5'-phosphotransferase, EC 2.7.1.48
   UTP + Cytidine <-> UDP + CMP + H+  (cytosol)
   Genes: 1623_._10_._peg_._621

36. Deoxycytidine aminohydrolase, EC 3.5.4.14, 3.5.4.5
   H2O + H+ + Deoxycytidine -> NH3 + Deoxyuridine  (cytosol)
   Genes: 1623_._10_._peg_._684

37. Cytidine aminohydrolase, EC 3.5.4.5
   H2O + H+ + Cytidine -> NH3 + Uridine  (cytosol)
   Genes: 1623_._10_._peg_._684